Organism: Bos taurus
Category: Metabolic

Reactions:
1. NADH + Dihydroxyacetone phosphate + Hydrogen Ion => NAD + Glycerol 3-phosphate; enzyme: Glycerol-3-phosphate dehydrogenase [NAD(+)], cytoplasmic (GPD1)
2. Myristoleoyl-CoA + Glycerol 3-phosphate => Coenzyme A + LPA(14:1(9Z)/0:0); enzyme: Dihydroxyacetone phosphate acyltransferase (GNPAT)
3. Transport: LPA(14:1(9Z)/0:0) [Mitochondrial Outer Membrane] => LPA(14:1(9Z)/0:0) [Endoplasmic Reticulum Membrane]
4. Oleoyl-CoA + LPA(14:1(9Z)/0:0) => Coenzyme A + PA(14:1(9Z)/18:1(9Z)); enzyme: 1-acyl-sn-glycerol-3-phosphate acyltransferase alpha (AGPAT1)
5. Water + PA(14:1(9Z)/18:1(9Z)) => DG(14:1(9Z)/18:1(9Z)/0:0) + Phosphate; enzyme: Lipin 1 (LPIN1)
6. DG(14:1(9Z)/18:1(9Z)/0:0) + Docosadienoyl-CoA => Coenzyme A + TG(14:1(9Z)/18:1(9Z)/22:2(13Z,16Z)); enzyme: Diacylglycerol O-acyltransferase 1 (DGAT1)

Linked pathways:
Glycolysis via Dihydroxyacetone phosphate

Proteins:
Glycerol-3-phosphate dehydrogenase [NAD(+)], cytoplasmic (GPD1, Q5EA88); Dihydroxyacetone phosphate acyltransferase (GNPAT, A4IF87); Lipin 1 (LPIN1, E1BPE8); Diacylglycerol O-acyltransferase 1 (DGAT1, Q8MK44); 1-acyl-sn-glycerol-3-phosphate acyltransferase alpha (AGPAT1, Q95JH2)

Metabolites:
Coenzyme A; DG(14:1(9Z)/18:1(9Z)/0:0); Dihydroxyacetone phosphate; Docosadienoyl-CoA; Glycerol 3-phosphate; Hydrogen Ion; LPA(14:1(9Z)/0:0); Myristoleoyl-CoA; NAD; NADH; Oleoyl-CoA; PA(14:1(9Z)/18:1(9Z)); Phosphate; TG(14:1(9Z)/18:1(9Z)/22:2(13Z,16Z)); Water

Summary:
A triglyceride (TG, triacylglycerol, TAG, or triacylglyceride) is an ester derived from glycerol and three fatty acids. Triglycerides are the main constituents of body fat in humans and other animals, as well as vegetable fat. They are also present in the blood to enable the bidirectional transference of adipose fat and blood glucose from the liver, and are a major component of human skin oils (Wikipedia). De novo biosynthesis of triglycerides is also known as the phosphatidic acid pathway, and it is mainly associated with the liver and adipose tissue. All membrane-localized enzymes are coloured dark green in the image. First, dihydroxyacetone phosphate (or glycerone phosphate) from glycolysis is used by the cytosolic enzyme glycerol-3-phosphate dehydrogenase [NAD(+)] to synthesize sn-glycerol 3-phosphate. Second, the mitochondrial outer membrane enzyme glycerol-3-phosphate acyltransferase esterifies an acyl-group to the sn-1 position of sn-glycerol 3-phosphate to form 1-acyl-sn-glycerol 3-phosphate (lysophosphatidic acid or LPA). The next three steps are localized to the endoplasmic reticulum membrane. The enzyme 1-acyl-sn-glycerol-3-phosphate acyltransferase converts LPA into phosphatidic acid (1,2-diacyl-sn-glycerol 3-phosphate) by esterifying an acyl-group to the sn-2 position of the glycerol backbone. Next, magnesium-dependent phosphatidate phosphatase catalyzes the conversion of phosphatidic acid into diacylglycerol. Last, the enzyme diacylglycerol O-acyltransferase synthesizes triacylglycerol from diacylglycerol and a fatty acyl-CoA.

Pathway: De Novo Triacylglycerol Biosynthesis TG(14:1(9Z)/18:1(9Z)/22:2(13Z,16Z)) (SMP0073255, PW074271)